L-tyrosine degradation III in an organism or community that the file does not name
Subsystem of bin_038 (David-Lee86/min-com-choc), a genome-scale metabolic model of an organism or community that the file does not name. It holds 4 reactions and 9 genes.

1. L-Tyrosine:2-oxoglutarate aminotransferase
   L-tyrosine + 2-oxoglutarate <=> 3-(4-hydroxyphenyl)pyruvate + L-glutamate  (cytosol)
   Genes: (bin_038_contig6_613309_613554_+) or (bin_038_contig2_48408_49598_-) or (bin_038_contig6_613579_614634_+) or (bin_038_contig16_48457_48897_-) or (bin_038_contig6_1434738_1436012_-) or (bin_038_contig6_1436035_1436298_-) or (bin_038_contig2_335001_336227_+)

2. 4-hydroxyphenylpyruvate carboxy-lyase
   3-(4-hydroxyphenyl)pyruvate + H+ => (4-hydroxyphenyl)acetaldehyde + CO2  (cytosol)

3. 4-Hydroxyphenylethanol:NAD+ oxidoreductase
   H+ + (4-hydroxyphenyl)acetaldehyde + NADH => 4-tyrosol + NAD+  (cytosol)
   Genes: (bin_038_contig16_280956_281147_+) or (bin_038_contig16_280082_280900_+)

4. L-tyrosine:pyruvate aminotransferase
   L-tyrosine + pyruvate <=> 3-(4-hydroxyphenyl)pyruvate + L-alanine  (cytosol)